ecModel_batch (SysBioChalmers/EnzymeConstrained_humanModels): Fatty acid oxidation (part 5 of 7)
Organism: Homo sapiens
959 reactions and 56 genes.

589. Beta Oxidation of Long Chain Fatty Acid (arm) (arm_FAOXC2442246x)
   (9Z,12Z,15Z,18Z)-tetracosatetraenoyl-CoA + CoA + H2O + NAD+ + O2 → pmet_FAOXC2442246x  (peroxisome)
   Genes: (ACAA1 and HSD17B4 and ACOX1) or (ACAA1 and EHHADH and ACOX1)

590. Beta Oxidation of Long Chain Fatty Acid (No1) (FAOXC2442246xNo1)
   1.4172e-06 prot_Q15067 [extracellular] + 1.4172e-06 prot_P09110 [extracellular] + 1.4172e-06 prot_P51659 [extracellular] + pmet_FAOXC2442246x [peroxisome] → acetyl-CoA [peroxisome] + H+ [peroxisome] + H2O2 [peroxisome] + NADH [peroxisome] + (7Z,10Z,13Z,16Z)-docosatetraenoyl-CoA [peroxisome]
   Genes: ACAA1 and HSD17B4 and ACOX1

591. Beta Oxidation of Long Chain Fatty Acid (No2) (FAOXC2442246xNo2)
   1.5288e-07 prot_Q08426 [extracellular] + 1.5288e-07 prot_Q15067 [extracellular] + 1.5288e-07 prot_P09110 [extracellular] + pmet_FAOXC2442246x [peroxisome] → acetyl-CoA [peroxisome] + H+ [peroxisome] + H2O2 [peroxisome] + NADH [peroxisome] + (7Z,10Z,13Z,16Z)-docosatetraenoyl-CoA [peroxisome]
   Genes: ACAA1 and EHHADH and ACOX1

592. Beta Oxidation of Long Chain Fatty Acid (arm) (arm_FAOXC2452253x)
   (9Z,12Z,15Z,18Z,21Z)-tetracosapentaenoyl-CoA + CoA + H2O + NAD+ + O2 → pmet_FAOXC2452253x  (peroxisome)
   Genes: (ACAA1 and HSD17B4 and ACOX1) or (ACAA1 and EHHADH and ACOX1)

593. Beta Oxidation of Long Chain Fatty Acid (No1) (FAOXC2452253xNo1)
   1.4172e-06 prot_Q15067 [extracellular] + 1.4172e-06 prot_P09110 [extracellular] + 1.4172e-06 prot_P51659 [extracellular] + pmet_FAOXC2452253x [peroxisome] → acetyl-CoA [peroxisome] + H+ [peroxisome] + H2O2 [peroxisome] + NADH [peroxisome] + (7Z,10Z,13Z,16Z,19Z)-docosapentaenoyl-CoA [peroxisome]
   Genes: ACAA1 and HSD17B4 and ACOX1

594. Beta Oxidation of Long Chain Fatty Acid (No2) (FAOXC2452253xNo2)
   1.5288e-07 prot_Q08426 [extracellular] + 1.5288e-07 prot_Q15067 [extracellular] + 1.5288e-07 prot_P09110 [extracellular] + pmet_FAOXC2452253x [peroxisome] → acetyl-CoA [peroxisome] + H+ [peroxisome] + H2O2 [peroxisome] + NADH [peroxisome] + (7Z,10Z,13Z,16Z,19Z)-docosapentaenoyl-CoA [peroxisome]
   Genes: ACAA1 and EHHADH and ACOX1

595. Beta Oxidation of Long Chain Fatty Acid (arm) (arm_FAOXC2452256x)
   (6Z,9Z,12Z,15Z,18Z)-tetracosapentaenoyl-CoA + CoA + H2O + NAD+ + O2 → pmet_FAOXC2452256x  (peroxisome)
   Genes: (ACAA1 and HSD17B4 and ACOX1) or (ACAA1 and EHHADH and ACOX1)

596. Beta Oxidation of Long Chain Fatty Acid (No1) (FAOXC2452256xNo1)
   1.4172e-06 prot_Q15067 [extracellular] + 1.4172e-06 prot_P09110 [extracellular] + 1.4172e-06 prot_P51659 [extracellular] + pmet_FAOXC2452256x [peroxisome] → (4Z,7Z,10Z,13Z,16Z)-docosapentaenoyl-CoA [peroxisome] + acetyl-CoA [peroxisome] + H+ [peroxisome] + H2O2 [peroxisome] + NADH [peroxisome]
   Genes: ACAA1 and HSD17B4 and ACOX1

597. Beta Oxidation of Long Chain Fatty Acid (arm) (arm_FAOXC2252053x)
   (4Z,7Z,10Z,13Z,16Z)-docosapentaenoyl-CoA + CoA + H2O + NAD+ + O2 → pmet_FAOXC2252053x  (peroxisome)
   Genes: (ACAA1 and HSD17B4 and ACOX1) or (ACAA1 and EHHADH and ACOX1)

598. Beta Oxidation of Long Chain Fatty Acid (No1) (FAOXC2252053xNo1)
   1.4172e-06 prot_Q15067 [extracellular] + 1.4172e-06 prot_P09110 [extracellular] + 1.4172e-06 prot_P51659 [extracellular] + pmet_FAOXC2252053x [peroxisome] → acetyl-CoA [peroxisome] + H+ [peroxisome] + H2O2 [peroxisome] + NADH [peroxisome] + (5Z,8Z,11Z,14Z,17Z)-eicosapentaenoyl-CoA [peroxisome]
   Genes: ACAA1 and HSD17B4 and ACOX1

599. Beta Oxidation of Long Chain Fatty Acid (arm) (arm_FAOXC2051843x)
   CoA + H2O + NAD+ + (5Z,8Z,11Z,14Z,17Z)-eicosapentaenoyl-CoA → pmet_FAOXC2051843x  (peroxisome)
   Genes: (ACAA1 and EHHADH and ACOX1) or (ACAA1 and HSD17B4 and ACOX1)

600. Beta Oxidation of Long Chain Fatty Acid (No1) (FAOXC2051843xNo1)
   1.5288e-07 prot_Q08426 [extracellular] + 1.5288e-07 prot_Q15067 [extracellular] + 1.5288e-07 prot_P09110 [extracellular] + pmet_FAOXC2051843x [peroxisome] → acetyl-CoA [peroxisome] + H+ [peroxisome] + NADH [peroxisome] + (6Z,9Z,12Z,15Z)-octadecatetraenoyl-CoA [peroxisome]
   Genes: ACAA1 and EHHADH and ACOX1

601. Beta Oxidation of Long Chain Fatty Acid (arm) (arm_FAOXC18480x)
   5 CoA + 5 H2O + 5 NAD+ + O2 + (6Z,9Z,12Z,15Z)-octadecatetraenoyl-CoA → pmet_FAOXC18480x  (peroxisome)
   Genes: (ACAA1 and HSD17B4 and ACOX1) or (ACAA1 and EHHADH and ACOX1)

602. Beta Oxidation of Long Chain Fatty Acid (No1) (FAOXC18480xNo1)
   1.4172e-06 prot_Q15067 [extracellular] + 1.4172e-06 prot_P09110 [extracellular] + 1.4172e-06 prot_P51659 [extracellular] + pmet_FAOXC18480x [peroxisome] → 5 acetyl-CoA [peroxisome] + 5 H+ [peroxisome] + H2O2 [peroxisome] + 5 NADH [peroxisome] + octanoyl-CoA [peroxisome]
   Genes: ACAA1 and HSD17B4 and ACOX1

603. Beta Oxidation of Long Chain Fatty Acid (No2) (FAOXC18480xNo2)
   7.6439e-07 prot_Q08426 [extracellular] + 7.6439e-07 prot_Q15067 [extracellular] + 7.6439e-07 prot_P09110 [extracellular] + pmet_FAOXC18480x [peroxisome] → 5 acetyl-CoA [peroxisome] + 5 H+ [peroxisome] + H2O2 [peroxisome] + 5 NADH [peroxisome] + octanoyl-CoA [peroxisome]
   Genes: ACAA1 and EHHADH and ACOX1

604. Fatty Acid Beta Oxidation (C18:4->C16:4), Peroxisomal (No1) (FAOXC184C164xNo1)
   CoA [peroxisome] + H2O [peroxisome] + NAD+ [peroxisome] + O2 [peroxisome] + (6Z,9Z,12Z,15Z)-octadecatetraenoyl-CoA [peroxisome] + 1.5288e-07 prot_Q08426 [extracellular] + 1.5288e-07 prot_Q15067 [extracellular] + 1.5288e-07 prot_P09110 [extracellular] + 1.5288e-07 prot_P51659 [extracellular] → acetyl-CoA [peroxisome] + H+ [peroxisome] + H2O2 [peroxisome] + NADH [peroxisome] + 4,7,10,13-Hexadecatetraenoyl Coenzyme A [peroxisome]
   Genes: ACAA1 and EHHADH and HSD17B4 and ACOX1

605. Fatty Acid Beta Oxidation (C16:4->C16:5), Peroxisomal (No1) (FAOXC164C165xNo1)
   O2 [peroxisome] + 4,7,10,13-Hexadecatetraenoyl Coenzyme A [peroxisome] + 12.8601 prot_Q15067 [extracellular] → H2O2 [peroxisome] + 2,4,7,10,13-Hexadecapentaenoyl Coenzyme A [peroxisome]
   Genes: ACOX1

606. Fatty Acid Beta Oxidation (C16:5->C16:4), Peroxisomal (No1) (FAOXC165C164xNo1)
   H+ [peroxisome] + NADPH [peroxisome] + 2,4,7,10,13-Hexadecapentaenoyl Coenzyme A [peroxisome] + 2.924e-05 prot_Q9NUI1 [extracellular] → NADP+ [peroxisome] + 3,7,10,13-Hexadecatetraenoyl Coenzyme A [peroxisome]
   Genes: DECR2

607. Isomerization (C16:4), Peroxisomal (arm) (arm_FAOXC164x)
   3,7,10,13-Hexadecatetraenoyl Coenzyme A → pmet_FAOXC164x  (peroxisome)
   Genes: EHHADH or ECI2

608. Isomerization (C16:4), Peroxisomal (No1) (FAOXC164xNo1)
   1.5288e-07 prot_Q08426 [extracellular] + pmet_FAOXC164x [peroxisome] → 2,7,10,13-Hexadecatetraenoyl Coenzyme A [peroxisome]
   Genes: EHHADH

609. Fatty Acid Beta Oxidation (C16:4->C14:3), Peroxisomal (No1) (FAOXC164C143xNo1)
   CoA [peroxisome] + H2O [peroxisome] + NAD+ [peroxisome] + 2,7,10,13-Hexadecatetraenoyl Coenzyme A [peroxisome] + 1.5288e-07 prot_Q08426 [extracellular] + 1.5288e-07 prot_P09110 [extracellular] + 1.5288e-07 prot_P51659 [extracellular] → acetyl-CoA [peroxisome] + H+ [peroxisome] + NADH [peroxisome] + 5,8,11-Tetradecatrienoyl Coenzyme A [peroxisome]
   Genes: ACAA1 and EHHADH and HSD17B4

610. Fatty Acid Beta Oxidation (C14:3->C12:3), Peroxisomal (No1) (FAOXC143C123xNo1)
   CoA [peroxisome] + H2O [peroxisome] + NAD+ [peroxisome] + O2 [peroxisome] + 5,8,11-Tetradecatrienoyl Coenzyme A [peroxisome] + 1.5288e-07 prot_Q08426 [extracellular] + 1.5288e-07 prot_Q15067 [extracellular] + 1.5288e-07 prot_P09110 [extracellular] + 1.5288e-07 prot_P51659 [extracellular] → acetyl-CoA [peroxisome] + H+ [peroxisome] + H2O2 [peroxisome] + NADH [peroxisome] + 3,6,9-Dodecatrienoyl Coenzyme A [peroxisome]
   Genes: ACAA1 and EHHADH and HSD17B4 and ACOX1

611. Isomerization (C12:3), Peroxisomal (arm) (arm_FAOXC123x)
   3,6,9-Dodecatrienoyl Coenzyme A → pmet_FAOXC123x  (peroxisome)
   Genes: EHHADH or ECI2

612. Isomerization (C12:3), Peroxisomal (No1) (FAOXC123xNo1)
   1.5288e-07 prot_Q08426 [extracellular] + pmet_FAOXC123x [peroxisome] → 2,6,9-Dodecatrienoyl Coenzyme A [peroxisome]
   Genes: EHHADH

613. Fatty Acid Beta Oxidation (C12:3->C10:2), Peroxisomal (No1) (FAOXC123C102xNo1)
   CoA [peroxisome] + H2O [peroxisome] + NAD+ [peroxisome] + 2,6,9-Dodecatrienoyl Coenzyme A [peroxisome] + 1.5288e-07 prot_Q08426 [extracellular] + 1.5288e-07 prot_P09110 [extracellular] + 1.5288e-07 prot_P51659 [extracellular] → acetyl-CoA [peroxisome] + H+ [peroxisome] + NADH [peroxisome] + 4,7-Decadienoyl Coenzyme A [peroxisome]
   Genes: ACAA1 and EHHADH and HSD17B4

614. Fatty Acid Beta Oxidation (C10:2->C10:3), Peroxisomal (No1) (FAOXC102C103xNo1)
   O2 [peroxisome] + 4,7-Decadienoyl Coenzyme A [peroxisome] + 12.8601 prot_Q15067 [extracellular] → H2O2 [peroxisome] + 2,4,7-Decatrienoyl Coenzyme A [peroxisome]
   Genes: ACOX1

615. Fatty Acid Beta Oxidation (C10:3->C10:2), Peroxisomal (No1) (FAOXC103C102xNo1)
   H+ [peroxisome] + NADPH [peroxisome] + 2,4,7-Decatrienoyl Coenzyme A [peroxisome] + 2.924e-05 prot_Q9NUI1 [extracellular] → NADP+ [peroxisome] + 3,7-Decadienoyl Coenzyme A [peroxisome]
   Genes: DECR2

616. Isomerization (C10:2), Peroxisomal (arm) (arm_FAOXC102x)
   3,7-Decadienoyl Coenzyme A → pmet_FAOXC102x  (peroxisome)
   Genes: EHHADH or ECI2

617. Isomerization (C10:2), Peroxisomal (No1) (FAOXC102xNo1)
   1.5288e-07 prot_Q08426 [extracellular] + pmet_FAOXC102x [peroxisome] → 2,7-Decadienoyl Coenzyme A [peroxisome]
   Genes: EHHADH

618. Fatty Acid Beta Oxidation (C10:2->C8:1), Peroxisomal (No1) (FAOXC102C81xNo1)
   CoA [peroxisome] + H2O [peroxisome] + NAD+ [peroxisome] + 2,7-Decadienoyl Coenzyme A [peroxisome] + 1.5288e-07 prot_Q08426 [extracellular] + 1.5288e-07 prot_P09110 [extracellular] + 1.5288e-07 prot_P51659 [extracellular] → acetyl-CoA [peroxisome] + H+ [peroxisome] + NADH [peroxisome] + 5-Octenoyl Coenzyme A [peroxisome]
   Genes: ACAA1 and EHHADH and HSD17B4

619. Fatty Acid Beta Oxidation (C8:1->C6:1), Peroxisomal (No1) (FAOXC81C61xNo1)
   CoA [peroxisome] + H2O [peroxisome] + NAD+ [peroxisome] + O2 [peroxisome] + 5-Octenoyl Coenzyme A [peroxisome] + 1.5288e-07 prot_Q08426 [extracellular] + 1.5288e-07 prot_Q15067 [extracellular] + 1.5288e-07 prot_P09110 [extracellular] + 1.5288e-07 prot_P51659 [extracellular] → acetyl-CoA [peroxisome] + H+ [peroxisome] + H2O2 [peroxisome] + NADH [peroxisome] + 3-Hexenoyl Coenzyme A [peroxisome]
   Genes: ACAA1 and EHHADH and HSD17B4 and ACOX1

620. Isomerization (C6:1), Peroxisomal (arm) (arm_FAOXC61x)
   3-Hexenoyl Coenzyme A → pmet_FAOXC61x  (peroxisome)
   Genes: EHHADH or ECI2

621. Isomerization (C6:1), Peroxisomal (No1) (FAOXC61xNo1)
   1.5288e-07 prot_Q08426 [extracellular] + pmet_FAOXC61x [peroxisome] → (2E)-hexenoyl-CoA [peroxisome]
   Genes: EHHADH

622. Fatty Acid Beta Oxidation (C6:1->C4:0), Peroxisomal (No1) (FAOXC61C4xNo1)
   (2E)-hexenoyl-CoA [peroxisome] + CoA [peroxisome] + H2O [peroxisome] + NAD+ [peroxisome] + 1.5288e-07 prot_Q08426 [extracellular] + 1.5288e-07 prot_P09110 [extracellular] + 1.5288e-07 prot_P51659 [extracellular] → acetyl-CoA [peroxisome] + butyryl-CoA [peroxisome] + H+ [peroxisome] + NADH [peroxisome]
   Genes: ACAA1 and EHHADH and HSD17B4

623. Isomerization (C6:1), Peroxisomal (No2) (FAOXC61xNo2)
   1.0175e-05 prot_O75521 [extracellular] + pmet_FAOXC61x [peroxisome] → (2E)-hexenoyl-CoA [peroxisome]
   Genes: ECI2

624. Isomerization (C10:2), Peroxisomal (No2) (FAOXC102xNo2)
   1.0175e-05 prot_O75521 [extracellular] + pmet_FAOXC102x [peroxisome] → 2,7-Decadienoyl Coenzyme A [peroxisome]
   Genes: ECI2

625. Isomerization (C12:3), Peroxisomal (No2) (FAOXC123xNo2)
   1.0175e-05 prot_O75521 [extracellular] + pmet_FAOXC123x [peroxisome] → 2,6,9-Dodecatrienoyl Coenzyme A [peroxisome]
   Genes: ECI2

626. Isomerization (C16:4), Peroxisomal (No2) (FAOXC164xNo2)
   1.0175e-05 prot_O75521 [extracellular] + pmet_FAOXC164x [peroxisome] → 2,7,10,13-Hexadecatetraenoyl Coenzyme A [peroxisome]
   Genes: ECI2

627. Beta Oxidation of Long Chain Fatty Acid (No2) (FAOXC2051843xNo2)
   1.4172e-06 prot_Q15067 [extracellular] + 1.4172e-06 prot_P09110 [extracellular] + 1.4172e-06 prot_P51659 [extracellular] + pmet_FAOXC2051843x [peroxisome] → acetyl-CoA [peroxisome] + H+ [peroxisome] + NADH [peroxisome] + (6Z,9Z,12Z,15Z)-octadecatetraenoyl-CoA [peroxisome]
   Genes: ACAA1 and HSD17B4 and ACOX1

628. Beta Oxidation of Long Chain Fatty Acid (No2) (FAOXC2252053xNo2)
   1.5288e-07 prot_Q08426 [extracellular] + 1.5288e-07 prot_Q15067 [extracellular] + 1.5288e-07 prot_P09110 [extracellular] + pmet_FAOXC2252053x [peroxisome] → acetyl-CoA [peroxisome] + H+ [peroxisome] + H2O2 [peroxisome] + NADH [peroxisome] + (5Z,8Z,11Z,14Z,17Z)-eicosapentaenoyl-CoA [peroxisome]
   Genes: ACAA1 and EHHADH and ACOX1

629. Fatty Acid Beta Oxidation (C22:5->C22:6), Peroxisomal (No1) (FAOXC225C226xNo1)
   (4Z,7Z,10Z,13Z,16Z)-docosapentaenoyl-CoA [peroxisome] + O2 [peroxisome] + 12.8601 prot_Q15067 [extracellular] → H2O2 [peroxisome] + 2,4,7,10,13,16-Docosahexenoyl Coenzyme A [peroxisome]
   Genes: ACOX1

630. Fatty Acid Beta Oxidation (C22:6->C22:5), Peroxisomal (No1) (FAOXC226C225xNo1)
   H+ [peroxisome] + NADPH [peroxisome] + 2,4,7,10,13,16-Docosahexenoyl Coenzyme A [peroxisome] + 2.924e-05 prot_Q9NUI1 [extracellular] → NADP+ [peroxisome] + 3,7,10,13,16-Docosapentenoyl Coenzyme A [peroxisome]
   Genes: DECR2

631. Isomerization (C22:5), Peroxisomal (arm) (arm_FAOXC225x)
   3,7,10,13,16-Docosapentenoyl Coenzyme A → pmet_FAOXC225x  (peroxisome)
   Genes: EHHADH or ECI2

632. Isomerization (C22:5), Peroxisomal (No1) (FAOXC225xNo1)
   1.5288e-07 prot_Q08426 [extracellular] + pmet_FAOXC225x [peroxisome] → 2,7,10,13,16-Docosapentenoyl Coenzyme A [peroxisome]
   Genes: EHHADH

633. Fatty Acid Beta Oxidation (C22:5->C20:4), Peroxisomal (No1) (FAOXC225C204xNo1)
   CoA [peroxisome] + H2O [peroxisome] + NAD+ [peroxisome] + 2,7,10,13,16-Docosapentenoyl Coenzyme A [peroxisome] + 1.5288e-07 prot_Q08426 [extracellular] + 1.5288e-07 prot_P09110 [extracellular] + 1.5288e-07 prot_P51659 [extracellular] → acetyl-CoA [peroxisome] + H+ [peroxisome] + NADH [peroxisome] + 5,8,11,14-Eicosatetraenoyl Coenzyme A [peroxisome]
   Genes: ACAA1 and EHHADH and HSD17B4

634. Fatty Acid Beta Oxidation (C20:4->C20:5), Peroxisomal (No1) (FAOXC204C205xNo1)
   O2 [peroxisome] + 5,8,11,14-Eicosatetraenoyl Coenzyme A [peroxisome] + 12.8601 prot_Q15067 [extracellular] → H2O2 [peroxisome] + 2,5,8,11,14-Eicosapentaenoyl Coenzyme A [peroxisome]
   Genes: ACOX1

635. Fatty Acid Beta Oxidation (C20:5->C18:4), Peroxisomal (No1) (FAOXC205C184xNo1)
   CoA [peroxisome] + H2O [peroxisome] + NAD+ [peroxisome] + 2,5,8,11,14-Eicosapentaenoyl Coenzyme A [peroxisome] + 1.5288e-07 prot_Q08426 [extracellular] + 1.5288e-07 prot_P09110 [extracellular] + 1.5288e-07 prot_P51659 [extracellular] → acetyl-CoA [peroxisome] + H+ [peroxisome] + NADH [peroxisome] + 3,6,9,12-Octadecatetraenoyl Coenzyme A [peroxisome]
   Genes: ACAA1 and EHHADH and HSD17B4

636. Isomerization (C18:4), Peroxisomal (arm) (arm_FAOXC184x)
   3,6,9,12-Octadecatetraenoyl Coenzyme A → pmet_FAOXC184x  (peroxisome)
   Genes: EHHADH or ECI2

637. Isomerization (C18:4), Peroxisomal (No1) (FAOXC184xNo1)
   1.5288e-07 prot_Q08426 [extracellular] + pmet_FAOXC184x [peroxisome] → 2,6,9,12-Octadecatetraenoyl Coenzyme A [peroxisome]
   Genes: EHHADH

638. Fatty Acid Beta Oxidation (C18:4->C16:3), Peroxisomal (No1) (FAOXC184C163xNo1)
   CoA [peroxisome] + H2O [peroxisome] + NAD+ [peroxisome] + 2,6,9,12-Octadecatetraenoyl Coenzyme A [peroxisome] + 1.5288e-07 prot_Q08426 [extracellular] + 1.5288e-07 prot_P09110 [extracellular] + 1.5288e-07 prot_P51659 [extracellular] → acetyl-CoA [peroxisome] + H+ [peroxisome] + NADH [peroxisome] + 4,7,10-Hexadecatrienoyl Coenzyme A [peroxisome]
   Genes: ACAA1 and EHHADH and HSD17B4

639. Fatty Acid Beta Oxidation (C16:3->C16:4), Peroxisomal (No1) (FAOXC163C164xNo1)
   O2 [peroxisome] + 4,7,10-Hexadecatrienoyl Coenzyme A [peroxisome] + 12.8601 prot_Q15067 [extracellular] → H2O2 [peroxisome] + 2,4,7,10-Hexadecatetraenoyl Coenzyme A [peroxisome]
   Genes: ACOX1

640. Fatty Acid Beta Oxidation (C16:4->C16:3), Peroxisomal (No1) (FAOXC164C163xNo1)
   H+ [peroxisome] + NADPH [peroxisome] + 2,4,7,10-Hexadecatetraenoyl Coenzyme A [peroxisome] + 2.924e-05 prot_Q9NUI1 [extracellular] → NADP+ [peroxisome] + 3,7,10-Hexadecatrienoyl Coenzyme A [peroxisome]
   Genes: DECR2

641. Isomerization (C16:3), Peroxisomal (arm) (arm_FAOXC163x)
   3,7,10-Hexadecatrienoyl Coenzyme A → pmet_FAOXC163x  (peroxisome)
   Genes: EHHADH or ECI2

642. Isomerization (C16:3), Peroxisomal (No1) (FAOXC163xNo1)
   1.5288e-07 prot_Q08426 [extracellular] + pmet_FAOXC163x [peroxisome] → 2,7,10-Hexadecatrienoyl Coenzyme A [peroxisome]
   Genes: EHHADH

643. Fatty Acid Beta Oxidation (C16:3->C14:2), Peroxisomal (No1) (FAOXC163C142xNo1)
   CoA [peroxisome] + H2O [peroxisome] + NAD+ [peroxisome] + 2,7,10-Hexadecatrienoyl Coenzyme A [peroxisome] + 1.5288e-07 prot_Q08426 [extracellular] + 1.5288e-07 prot_P09110 [extracellular] + 1.5288e-07 prot_P51659 [extracellular] → acetyl-CoA [peroxisome] + H+ [peroxisome] + NADH [peroxisome] + 5,8-Tetradecadienoyl Coenzyme A [peroxisome]
   Genes: ACAA1 and EHHADH and HSD17B4

644. Fatty Acid Beta Oxidation (C14:2->C12:2), Peroxisomal (No1) (FAOXC142C122xNo1)
   CoA [peroxisome] + H2O [peroxisome] + NAD+ [peroxisome] + O2 [peroxisome] + 5,8-Tetradecadienoyl Coenzyme A [peroxisome] + 1.5288e-07 prot_Q08426 [extracellular] + 1.5288e-07 prot_Q15067 [extracellular] + 1.5288e-07 prot_P09110 [extracellular] + 1.5288e-07 prot_P51659 [extracellular] → acetyl-CoA [peroxisome] + H+ [peroxisome] + H2O2 [peroxisome] + NADH [peroxisome] + 3,6-Dodecadienoyl Coenzyme A [peroxisome]
   Genes: ACAA1 and EHHADH and HSD17B4 and ACOX1

645. Isomerization (C12:2), Peroxisomal (arm) (arm_FAOXC122x)
   3,6-Dodecadienoyl Coenzyme A → pmet_FAOXC122x  (peroxisome)
   Genes: EHHADH or ECI2

646. Isomerization (C12:2), Peroxisomal (No1) (FAOXC122xNo1)
   1.5288e-07 prot_Q08426 [extracellular] + pmet_FAOXC122x [peroxisome] → 2,6-Dodecadienoyl Coenzyme A [peroxisome]
   Genes: EHHADH

647. Fatty Acid Beta Oxidation (C12:2->C10:1), Peroxisomal (No1) (FOAXC122C101xNo1)
   CoA [peroxisome] + H2O [peroxisome] + NAD+ [peroxisome] + 2,6-Dodecadienoyl Coenzyme A [peroxisome] + 1.5288e-07 prot_Q08426 [extracellular] + 1.5288e-07 prot_P09110 [extracellular] + 1.5288e-07 prot_P51659 [extracellular] → 4-cis-decenoyl-CoA [peroxisome] + acetyl-CoA [peroxisome] + H+ [peroxisome] + NADH [peroxisome]
   Genes: ACAA1 and EHHADH and HSD17B4

648. RE1519X (arm) (arm_RE1519X)
   4-cis-decenoyl-CoA + FAD → pmet_RE1519X  (peroxisome)
   Genes: ACOX3 or ACOX1

649. RE1519X (No1) (RE1519XNo1)
   12.8601 prot_O15254 [extracellular] + pmet_RE1519X [peroxisome] → 2-trans-4-cis-decadienoyl-CoA [peroxisome] + FADH2 [peroxisome]
   Genes: ACOX3

650. Fatty Acid Beta Oxidation (C10:2->C10:1), Peroxisomal (No1) (FAOXC102C101xNo1)
   2-trans-4-cis-decadienoyl-CoA [peroxisome] + H+ [peroxisome] + NADPH [peroxisome] + 2.924e-05 prot_Q9NUI1 [extracellular] → NADP+ [peroxisome] + trans-3-decenoyl-CoA [peroxisome]
   Genes: DECR2

651. RE1519X (reversible) (arm) (arm_RE1519X_REV)
   2-trans-4-cis-decadienoyl-CoA + FADH2 → pmet_RE1519X_REV  (peroxisome)
   Genes: ACOX3 or ACOX1

652. RE1519X (reversible) (No1) (RE1519X_REVNo1)
   12.8601 prot_O15254 [extracellular] + pmet_RE1519X_REV [peroxisome] → 4-cis-decenoyl-CoA [peroxisome] + FAD [peroxisome]
   Genes: ACOX3

653. Fatty Acid Beta Oxidation (C10:1->C10:2), Peroxisomal (No1) (FAOXC101C102xNo1)
   4-cis-decenoyl-CoA [peroxisome] + O2 [peroxisome] + 12.8601 prot_Q15067 [extracellular] → 2-trans-4-cis-decadienoyl-CoA [peroxisome] + H2O2 [peroxisome]
   Genes: ACOX1

654. RE1519X (reversible) (No2) (RE1519X_REVNo2)
   12.8601 prot_Q15067 [extracellular] + pmet_RE1519X_REV [peroxisome] → 4-cis-decenoyl-CoA [peroxisome] + FAD [peroxisome]
   Genes: ACOX1

655. RE1519X (No2) (RE1519XNo2)
   12.8601 prot_Q15067 [extracellular] + pmet_RE1519X [peroxisome] → 2-trans-4-cis-decadienoyl-CoA [peroxisome] + FADH2 [peroxisome]
   Genes: ACOX1

656. Isomerization (C12:2), Peroxisomal (No2) (FAOXC122xNo2)
   1.0175e-05 prot_O75521 [extracellular] + pmet_FAOXC122x [peroxisome] → 2,6-Dodecadienoyl Coenzyme A [peroxisome]
   Genes: ECI2

657. Isomerization (C16:3), Peroxisomal (No2) (FAOXC163xNo2)
   1.0175e-05 prot_O75521 [extracellular] + pmet_FAOXC163x [peroxisome] → 2,7,10-Hexadecatrienoyl Coenzyme A [peroxisome]
   Genes: ECI2

658. Isomerization (C18:4), Peroxisomal (No2) (FAOXC184xNo2)
   1.0175e-05 prot_O75521 [extracellular] + pmet_FAOXC184x [peroxisome] → 2,6,9,12-Octadecatetraenoyl Coenzyme A [peroxisome]
   Genes: ECI2

659. Isomerization (C22:5), Peroxisomal (No2) (FAOXC225xNo2)
   1.0175e-05 prot_O75521 [extracellular] + pmet_FAOXC225x [peroxisome] → 2,7,10,13,16-Docosapentenoyl Coenzyme A [peroxisome]
   Genes: ECI2

660. Beta Oxidation of Long Chain Fatty Acid (No2) (FAOXC2452256xNo2)
   1.5288e-07 prot_Q08426 [extracellular] + 1.5288e-07 prot_Q15067 [extracellular] + 1.5288e-07 prot_P09110 [extracellular] + pmet_FAOXC2452256x [peroxisome] → (4Z,7Z,10Z,13Z,16Z)-docosapentaenoyl-CoA [peroxisome] + acetyl-CoA [peroxisome] + H+ [peroxisome] + H2O2 [peroxisome] + NADH [peroxisome]
   Genes: ACAA1 and EHHADH and ACOX1

661. Beta Oxidation of Long Chain Fatty Acid (arm) (arm_FAOXC246226x)
   (6Z,9Z,12Z,15Z,18Z,21Z)-tetracosahexaenoyl-CoA + CoA + H2O + NAD+ + O2 → pmet_FAOXC246226x  (peroxisome)
   Genes: (ACAA1 and HSD17B4 and ACOX1) or (ACAA1 and EHHADH and ACOX1)

662. Beta Oxidation of Long Chain Fatty Acid (No1) (FAOXC246226xNo1)
   1.4172e-06 prot_Q15067 [extracellular] + 1.4172e-06 prot_P09110 [extracellular] + 1.4172e-06 prot_P51659 [extracellular] + pmet_FAOXC246226x [peroxisome] → (4Z,7Z,10Z,13Z,16Z,19Z)-docosahexaenoyl-CoA [peroxisome] + acetyl-CoA [peroxisome] + H+ [peroxisome] + H2O2 [peroxisome] + NADH [peroxisome]
   Genes: ACAA1 and HSD17B4 and ACOX1

663. Beta Oxidation of Long Chain Fatty Acid (arm) (arm_FAOXC226205x)
   (4Z,7Z,10Z,13Z,16Z,19Z)-docosahexaenoyl-CoA + CoA + H2O + NAD+ → pmet_FAOXC226205x  (peroxisome)
   Genes: (ACAA1 and HSD17B4 and ACOX1) or (ACAA1 and EHHADH and ACOX1)

664. Beta Oxidation of Long Chain Fatty Acid (No1) (FAOXC226205xNo1)
   1.4172e-06 prot_Q15067 [extracellular] + 1.4172e-06 prot_P09110 [extracellular] + 1.4172e-06 prot_P51659 [extracellular] + pmet_FAOXC226205x [peroxisome] → acetyl-CoA [peroxisome] + H+ [peroxisome] + NADH [peroxisome] + (5Z,8Z,11Z,14Z,17Z)-eicosapentaenoyl-CoA [peroxisome]
   Genes: ACAA1 and HSD17B4 and ACOX1

665. Beta Oxidation of Long Chain Fatty Acid (No2) (FAOXC226205xNo2)
   1.5288e-07 prot_Q08426 [extracellular] + 1.5288e-07 prot_Q15067 [extracellular] + 1.5288e-07 prot_P09110 [extracellular] + pmet_FAOXC226205x [peroxisome] → acetyl-CoA [peroxisome] + H+ [peroxisome] + NADH [peroxisome] + (5Z,8Z,11Z,14Z,17Z)-eicosapentaenoyl-CoA [peroxisome]
   Genes: ACAA1 and EHHADH and ACOX1

666. Beta Oxidation of Long Chain Fatty Acid (No2) (FAOXC246226xNo2)
   1.5288e-07 prot_Q08426 [extracellular] + 1.5288e-07 prot_Q15067 [extracellular] + 1.5288e-07 prot_P09110 [extracellular] + pmet_FAOXC246226x [peroxisome] → (4Z,7Z,10Z,13Z,16Z,19Z)-docosahexaenoyl-CoA [peroxisome] + acetyl-CoA [peroxisome] + H+ [peroxisome] + H2O2 [peroxisome] + NADH [peroxisome]
   Genes: ACAA1 and EHHADH and ACOX1

667. Beta Oxidation of Long Chain Fatty Acid (arm) (arm_FAOXC260240x)
   CoA + H2O + hexacosanoyl-CoA + NAD+ + O2 → pmet_FAOXC260240x  (peroxisome)
   Genes: (ACAA1 and HSD17B4 and ACOX1) or (ACAA1 and EHHADH and ACOX1)

668. Beta Oxidation of Long Chain Fatty Acid (No1) (FAOXC260240xNo1)
   1.4172e-06 prot_Q15067 [extracellular] + 1.4172e-06 prot_P09110 [extracellular] + 1.4172e-06 prot_P51659 [extracellular] + pmet_FAOXC260240x [peroxisome] → acetyl-CoA [peroxisome] + H+ [peroxisome] + H2O2 [peroxisome] + NADH [peroxisome] + tetracosanoyl-CoA [peroxisome]
   Genes: ACAA1 and HSD17B4 and ACOX1

669. Beta Oxidation of Long Chain Fatty Acid (arm) (arm_FAOXC240200x)
   2 CoA + 2 H2O + 2 NAD+ + 2 O2 + tetracosanoyl-CoA → pmet_FAOXC240200x  (peroxisome)
   Genes: (ACAA1 and HSD17B4 and ACOX1) or (ACAA1 and EHHADH and ACOX1)

670. Beta Oxidation of Long Chain Fatty Acid (No1) (FAOXC240200xNo1)
   1.4172e-06 prot_Q15067 [extracellular] + 1.4172e-06 prot_P09110 [extracellular] + 1.4172e-06 prot_P51659 [extracellular] + pmet_FAOXC240200x [peroxisome] → 2 acetyl-CoA [peroxisome] + eicosanoyl-CoA [peroxisome] + 2 H+ [peroxisome] + 2 H2O2 [peroxisome] + 2 NADH [peroxisome]
   Genes: ACAA1 and HSD17B4 and ACOX1

671. Beta Oxidation of Long Chain Fatty Acid (arm) (arm_FAOXC200180x)
   CoA + eicosanoyl-CoA + H2O + NAD+ + O2 → pmet_FAOXC200180x  (peroxisome)
   Genes: (ACAA1 and HSD17B4 and ACOX1) or (ACAA1 and EHHADH and ACOX1)

672. Beta Oxidation of Long Chain Fatty Acid (No1) (FAOXC200180xNo1)
   1.4172e-06 prot_Q15067 [extracellular] + 1.4172e-06 prot_P09110 [extracellular] + 1.4172e-06 prot_P51659 [extracellular] + pmet_FAOXC200180x [peroxisome] → acetyl-CoA [peroxisome] + H+ [peroxisome] + H2O2 [peroxisome] + NADH [peroxisome] + stearoyl-CoA [peroxisome]
   Genes: ACAA1 and HSD17B4 and ACOX1

673. Beta Oxidation of Long Chain Fatty Acid (arm) (arm_FAOXC180x)
   CoA + H2O + NAD+ + O2 + stearoyl-CoA → pmet_FAOXC180x  (peroxisome)
   Genes: (ACAA1 and HSD17B4 and ACOX1) or (ACAA1 and EHHADH and ACOX1)

674. Beta Oxidation of Long Chain Fatty Acid (No1) (FAOXC180xNo1)
   1.4172e-06 prot_Q15067 [extracellular] + 1.4172e-06 prot_P09110 [extracellular] + 1.4172e-06 prot_P51659 [extracellular] + pmet_FAOXC180x [peroxisome] → acetyl-CoA [peroxisome] + H+ [peroxisome] + H2O2 [peroxisome] + NADH [peroxisome] + palmitoyl-CoA [peroxisome]
   Genes: ACAA1 and HSD17B4 and ACOX1

675. Beta Oxidation of Long Chain Fatty Acid (No2) (FAOXC180xNo2)
   1.5288e-07 prot_Q08426 [extracellular] + 1.5288e-07 prot_Q15067 [extracellular] + 1.5288e-07 prot_P09110 [extracellular] + pmet_FAOXC180x [peroxisome] → acetyl-CoA [peroxisome] + H+ [peroxisome] + H2O2 [peroxisome] + NADH [peroxisome] + palmitoyl-CoA [peroxisome]
   Genes: ACAA1 and EHHADH and ACOX1

676. Beta Oxidation of Long Chain Fatty Acid (No2) (FAOXC200180xNo2)
   1.5288e-07 prot_Q08426 [extracellular] + 1.5288e-07 prot_Q15067 [extracellular] + 1.5288e-07 prot_P09110 [extracellular] + pmet_FAOXC200180x [peroxisome] → acetyl-CoA [peroxisome] + H+ [peroxisome] + H2O2 [peroxisome] + NADH [peroxisome] + stearoyl-CoA [peroxisome]
   Genes: ACAA1 and EHHADH and ACOX1

677. Beta Oxidation of Long Chain Fatty Acid (No2) (FAOXC240200xNo2)
   3.0575e-07 prot_Q08426 [extracellular] + 3.0575e-07 prot_Q15067 [extracellular] + 3.0575e-07 prot_P09110 [extracellular] + pmet_FAOXC240200x [peroxisome] → 2 acetyl-CoA [peroxisome] + eicosanoyl-CoA [peroxisome] + 2 H+ [peroxisome] + 2 H2O2 [peroxisome] + 2 NADH [peroxisome]
   Genes: ACAA1 and EHHADH and ACOX1

678. Fatty Acid Beta Oxidation (C24->C22), Peroxisomal (No1) (FAOXC24C22xNo1)
   CoA [peroxisome] + H2O [peroxisome] + NAD+ [peroxisome] + O2 [peroxisome] + tetracosanoyl-CoA [peroxisome] + 1.5288e-07 prot_Q08426 [extracellular] + 1.5288e-07 prot_Q15067 [extracellular] + 1.5288e-07 prot_P09110 [extracellular] + 1.5288e-07 prot_P51659 [extracellular] → acetyl-CoA [peroxisome] + docosanoyl-CoA [peroxisome] + H+ [peroxisome] + H2O2 [peroxisome] + NADH [peroxisome]
   Genes: ACAA1 and EHHADH and HSD17B4 and ACOX1

679. Fatty Acid Beta Oxidation (C22->C20), Peroxisomal (No1) (FAOXC22C20xNo1)
   CoA [peroxisome] + docosanoyl-CoA [peroxisome] + H2O [peroxisome] + NAD+ [peroxisome] + O2 [peroxisome] + 1.5288e-07 prot_Q08426 [extracellular] + 1.5288e-07 prot_Q15067 [extracellular] + 1.5288e-07 prot_P09110 [extracellular] + 1.5288e-07 prot_P51659 [extracellular] → acetyl-CoA [peroxisome] + eicosanoyl-CoA [peroxisome] + H+ [peroxisome] + H2O2 [peroxisome] + NADH [peroxisome]
   Genes: ACAA1 and EHHADH and HSD17B4 and ACOX1

680. Beta Oxidation of Long Chain Fatty Acid (No2) (FAOXC260240xNo2)
   1.5288e-07 prot_Q08426 [extracellular] + 1.5288e-07 prot_Q15067 [extracellular] + 1.5288e-07 prot_P09110 [extracellular] + pmet_FAOXC260240x [peroxisome] → acetyl-CoA [peroxisome] + H+ [peroxisome] + H2O2 [peroxisome] + NADH [peroxisome] + tetracosanoyl-CoA [peroxisome]
   Genes: ACAA1 and EHHADH and ACOX1

681. Lecithin-Cholesterol Acyltransferase (No1) (LCAT1eNo1)
   cholesterol + PC-LD pool + 3.3102e-06 prot_P04180 → cholesterol-ester pool + 2-lysolecithin pool  (extracellular)
   Genes: LCAT

682. Long-Chain-Fatty-Acid---Coa Ligase (arm) (arm_r1251)
   ATP + CoA + palmitolate → pmet_r1251  (endoplasmic reticulum)
   Genes: ACSL4 or ACSL3 or SLC27A2 or ACSL1 or ACSL5

683. Long-Chain-Fatty-Acid---Coa Ligase (No1) (r1251No1)
   0.0095785 prot_O60488 [extracellular] + pmet_r1251 [endoplasmic reticulum] → AMP [endoplasmic reticulum] + PPi [endoplasmic reticulum] + (2E)-hexadecenoyl-CoA [endoplasmic reticulum]
   Genes: ACSL4

684. Long-Chain-Fatty-Acid---Coa Ligase (No2) (r1251No2)
   0.0095785 prot_O95573 [extracellular] + pmet_r1251 [endoplasmic reticulum] → AMP [endoplasmic reticulum] + PPi [endoplasmic reticulum] + (2E)-hexadecenoyl-CoA [endoplasmic reticulum]
   Genes: ACSL3

685. Long-Chain-Fatty-Acid---Coa Ligase (No3) (r1251No3)
   0.0095785 prot_O14975 [extracellular] + pmet_r1251 [endoplasmic reticulum] → AMP [endoplasmic reticulum] + PPi [endoplasmic reticulum] + (2E)-hexadecenoyl-CoA [endoplasmic reticulum]
   Genes: SLC27A2

686. Long-Chain-Fatty-Acid---Coa Ligase (No4) (r1251No4)
   0.0095785 prot_P33121 [extracellular] + pmet_r1251 [endoplasmic reticulum] → AMP [endoplasmic reticulum] + PPi [endoplasmic reticulum] + (2E)-hexadecenoyl-CoA [endoplasmic reticulum]
   Genes: ACSL1

687. Long-Chain-Fatty-Acid---Coa Ligase (No5) (r1251No5)
   0.0095785 prot_Q9ULC5 [extracellular] + pmet_r1251 [endoplasmic reticulum] → AMP [endoplasmic reticulum] + PPi [endoplasmic reticulum] + (2E)-hexadecenoyl-CoA [endoplasmic reticulum]
   Genes: ACSL5

688. Long-Chain-Fatty-Acid---Coa Ligase (arm) (arm_r1252)
   ATP + CoA + palmitolate → pmet_r1252  (cytosol)
   Genes: ACSL4 or ACSL3 or SLC27A2 or ACSL1 or ACSL5

689. Long-Chain-Fatty-Acid---Coa Ligase (No1) (r1252No1)
   0.0095785 prot_O60488 [extracellular] + pmet_r1252 [cytosol] → AMP [cytosol] + PPi [cytosol] + (2E)-hexadecenoyl-CoA [cytosol]
   Genes: ACSL4

690. Long-Chain-Fatty-Acid---Coa Ligase (No2) (r1252No2)
   0.0095785 prot_O95573 [extracellular] + pmet_r1252 [cytosol] → AMP [cytosol] + PPi [cytosol] + (2E)-hexadecenoyl-CoA [cytosol]
   Genes: ACSL3

691. Long-Chain-Fatty-Acid---Coa Ligase (No3) (r1252No3)
   0.0095785 prot_O14975 [extracellular] + pmet_r1252 [cytosol] → AMP [cytosol] + PPi [cytosol] + (2E)-hexadecenoyl-CoA [cytosol]
   Genes: SLC27A2

692. Long-Chain-Fatty-Acid---Coa Ligase (No4) (r1252No4)
   0.0095785 prot_P33121 [extracellular] + pmet_r1252 [cytosol] → AMP [cytosol] + PPi [cytosol] + (2E)-hexadecenoyl-CoA [cytosol]
   Genes: ACSL1

693. Long-Chain-Fatty-Acid---Coa Ligase (No5) (r1252No5)
   0.0095785 prot_Q9ULC5 [extracellular] + pmet_r1252 [cytosol] → AMP [cytosol] + PPi [cytosol] + (2E)-hexadecenoyl-CoA [cytosol]
   Genes: ACSL5

694. Long-Chain-Fatty-Acid---Coa Ligase (arm) (arm_r1253)
   ATP + CoA + 8 H+ + stearidonic acid → pmet_r1253  (endoplasmic reticulum)
   Genes: ACSL4 or ACSL3 or SLC27A2 or ACSL1 or ACSL5

695. Long-Chain-Fatty-Acid---Coa Ligase (No1) (r1253No1)
   0.0095785 prot_O60488 [extracellular] + pmet_r1253 [endoplasmic reticulum] → AMP [endoplasmic reticulum] + PPi [endoplasmic reticulum] + stearoyl-CoA [endoplasmic reticulum]
   Genes: ACSL4

696. Long-Chain-Fatty-Acid---Coa Ligase (No2) (r1253No2)
   0.0095785 prot_O95573 [extracellular] + pmet_r1253 [endoplasmic reticulum] → AMP [endoplasmic reticulum] + PPi [endoplasmic reticulum] + stearoyl-CoA [endoplasmic reticulum]
   Genes: ACSL3

697. Long-Chain-Fatty-Acid---Coa Ligase (No3) (r1253No3)
   0.0095785 prot_O14975 [extracellular] + pmet_r1253 [endoplasmic reticulum] → AMP [endoplasmic reticulum] + PPi [endoplasmic reticulum] + stearoyl-CoA [endoplasmic reticulum]
   Genes: SLC27A2

698. Long-Chain-Fatty-Acid---Coa Ligase (No4) (r1253No4)
   0.0095785 prot_P33121 [extracellular] + pmet_r1253 [endoplasmic reticulum] → AMP [endoplasmic reticulum] + PPi [endoplasmic reticulum] + stearoyl-CoA [endoplasmic reticulum]
   Genes: ACSL1

699. Long-Chain-Fatty-Acid---Coa Ligase (No5) (r1253No5)
   0.0095785 prot_Q9ULC5 [extracellular] + pmet_r1253 [endoplasmic reticulum] → AMP [endoplasmic reticulum] + PPi [endoplasmic reticulum] + stearoyl-CoA [endoplasmic reticulum]
   Genes: ACSL5

700. Long-Chain-Fatty-Acid---Coa Ligase (arm) (arm_r1259)
   ATP + CoA + linolenate → pmet_r1259  (endoplasmic reticulum)
   Genes: ACSL4 or ACSL3 or SLC27A2 or ACSL1 or ACSL5

701. Long-Chain-Fatty-Acid---Coa Ligase (No1) (r1259No1)
   0.0095785 prot_O60488 [extracellular] + pmet_r1259 [endoplasmic reticulum] → AMP [endoplasmic reticulum] + gamma-linolenoyl-CoA [endoplasmic reticulum] + PPi [endoplasmic reticulum]
   Genes: ACSL4

702. Long-Chain-Fatty-Acid---Coa Ligase (No2) (r1259No2)
   0.0095785 prot_O95573 [extracellular] + pmet_r1259 [endoplasmic reticulum] → AMP [endoplasmic reticulum] + gamma-linolenoyl-CoA [endoplasmic reticulum] + PPi [endoplasmic reticulum]
   Genes: ACSL3

703. Long-Chain-Fatty-Acid---Coa Ligase (No3) (r1259No3)
   0.0095785 prot_O14975 [extracellular] + pmet_r1259 [endoplasmic reticulum] → AMP [endoplasmic reticulum] + gamma-linolenoyl-CoA [endoplasmic reticulum] + PPi [endoplasmic reticulum]
   Genes: SLC27A2

704. Long-Chain-Fatty-Acid---Coa Ligase (No4) (r1259No4)
   0.0095785 prot_P33121 [extracellular] + pmet_r1259 [endoplasmic reticulum] → AMP [endoplasmic reticulum] + gamma-linolenoyl-CoA [endoplasmic reticulum] + PPi [endoplasmic reticulum]
   Genes: ACSL1

705. Long-Chain-Fatty-Acid---Coa Ligase (No5) (r1259No5)
   0.0095785 prot_Q9ULC5 [extracellular] + pmet_r1259 [endoplasmic reticulum] → AMP [endoplasmic reticulum] + gamma-linolenoyl-CoA [endoplasmic reticulum] + PPi [endoplasmic reticulum]
   Genes: ACSL5

706. Long-Chain-Acyl Coenzyme A Dehydrogenase (arm) (arm_r1481)
   3-oxooleoyl-CoA + CoA → pmet_r1481  (mitochondria)
   Genes: (HADHB and ACAA2) or (ACAA1 and HADHB)

707. Long-Chain-Acyl Coenzyme A Dehydrogenase (No1) (r1481No1)
   1.8769e-05 prot_P42765 [extracellular] + 1.8769e-05 prot_P55084 [extracellular] + pmet_r1481 [mitochondria] → acetyl-CoA [mitochondria] + palmitoleoyl-CoA [mitochondria]
   Genes: HADHB and ACAA2

708. Long-Chain-Acyl Coenzyme A Dehydrogenase (No2) (r1481No2)
   1.8769e-05 prot_P55084 [extracellular] + 1.8769e-05 prot_P09110 [extracellular] + pmet_r1481 [mitochondria] → acetyl-CoA [mitochondria] + palmitoleoyl-CoA [mitochondria]
   Genes: ACAA1 and HADHB